SRR9205625.asm1 (Gibbons-Lab/2021_microbiome_course_data): Central Metabolism
Organism: an organism or community that the file does not name
8 reactions and 12 genes.
The model file names no subsystems; reactions are grouped by the subsystem or pathway that their identifiers have in BiGG, VMH, KEGG or MetaCyc, so a group may be only a fragment of its pathway.

- 3-Hydroxypropanal + H+ + Nicotinamide adenine dinucleotide - reduced <-> 1,3-Propanediol + Nicotinamide adenine dinucleotide in the cytosol. 1,3-propanediol dehydrogenase (EC 1.1.1.202), encoded by k141_48_27. Rhea 23188, 23189; KEGG R03119; MetaNetX MNXR94691.
- Flavin adenine dinucleotide oxidized + Glycerol 3-phosphate <-> Dihydroxyacetone phosphate + Flavin adenine dinucleotide reduced in the cytosol. Glycerol-3-phosphate dehydrogenase (FAD) (EC 1.1.5.3, 1.1.99.5), encoded by k141_31_10. Rhea 31283, 31284; KEGG R00848; MetaNetX MNXR99875.
- Butanoyl-CoA <-> Isobutyryl-CoA in the cytosol. Isobutyryl-CoA mutase (EC 5.4.99.13), encoded by k141_35_17. Rhea 13141, 13142; KEGG R01181; MetaNetX MNXR100777.
- Myo-Inositol + Nicotinamide adenine dinucleotide -> 2-Inosose + H+ + Nicotinamide adenine dinucleotide - reduced in the cytosol. Inositol 2-dehydrogenase (EC 1.1.1.18), encoded by k141_54_150 or k141_54_152 or k141_63_46. Rhea 16949, 16950; KEGG R01183; MetaNetX MNXR100842.
- Acetoacetate + Succinyl-CoA <-> Acetoacetyl-CoA + Succinate in the cytosol. 3-oxoacid CoA-transferase (Succinyl-CoA: acetoacetate) (EC 2.8.3.5), encoded by k141_51_4 or k141_60_32. Rhea 25480, 25481; KEGG R00410; MetaNetX MNXR102148.
- 2 H+ [periplasm] + Menaquinone 8 [cytosol] + Succinate [cytosol] -> Fumarate [cytosol] + 2 H+ [cytosol] + Menaquinol 8 [cytosol]. Fumarate reductase / succinate dehydrogenase (irreversible) (periplasmic, membrane potential dissipating), encoded by k141_63_71 and k141_63_72 and k141_63_73. MetaNetX MNXR99638.
- ATP + Phosphate + Pyruvate -> AMP + H+ + Phosphoenolpyruvate + Diphosphate in the cytosol. Pyruvate,phosphate dikinase. (EC 2.7.9.1), encoded by k141_15_2. Rhea 10756, 10757; KEGG R00206; MetaNetX MNXR103107.
- Vinylacetyl-CoA <-> Crotonoyl-CoA in the cytosol. Vinylacetyl-CoA Delta-isomerase (EC 5.3.3.3), no gene assigned. Rhea 10572, 10573; KEGG R03031; MetaNetX MNXR105181.